L-isoleucine degradation I in an organism or community that the file does not name
Subsystem of Core_model_1_0_0_alpha (Subasree514/Flux_Simulations), a genome-scale metabolic model of an organism or community that the file does not name. It holds 7 reactions.

- NAD + 2-METHYL-3-HYDROXY-BUTYRYL-COA → 2-METHYL-ACETO-ACETYL-COA + NADH + H+ in the peroxisome. 1.1.1.178-RXN, no gene assigned.
- 2-KETOGLUTARATE + L-Isoleucine ⇌ L-Glutamate + 2-KETO-3-METHYL-VALERATE in the mitochondrion. BRANCHED-CHAINAMINOTRANSFERILEU-RXN:Branched-chain amino acid aminotransferase (EC 2.6.1.42), no gene assigned.
- CO-A + 2-KETO-3-METHYL-VALERATE + NAD → CARBON-DIOXIDE + 2-METHYL-BUTYRYL-COA + NADH in the mitochondrion. 2KETO-3METHYLVALERATE-RXN:NIL, no gene assigned.
- 2-METHYL-BUTYRYL-COA [mitochondrion] + UBIQUINONE [mitochondrion innermembrane interacting with cristal space] → UBIQUINOL [mitochondrion innermembrane interacting with cristal space] + (E)-2-methylcrotonoyl-CoA [mitochondrion]. 2-METHYLACYL-COA-DEHYDROGENASE-RXN:2-methylacyl-CoA dehydrogenase (EC 1.3.99.12), no gene assigned.
- (E)-2-methylcrotonoyl-CoA + H2O → 2-METHYL-3-HYDROXY-BUTYRYL-COA in the mitochondrion. TIGLYLCOA-HYDROXY-RXN:Enoyl-CoA hydratase (EC 4.2.1.17), no gene assigned.
- L-Isoleucine + 2-KETOGLUTARATE ⇌ L-Glutamate + 2-KETO-3-METHYL-VALERATE in the plastid. BRANCHED-CHAINAMINOTRANSFERILEU-RXN:Branched-chain amino acid aminotransferase (EC 2.6.1.42), no gene assigned.
- 2-METHYL-ACETO-ACETYL-COA + CO-A → ACETYL-COA + PROPIONYL-COA in the mitochondrion. METHYLACETOACETYLCOATHIOL-RXN:Acetyl-CoA C-acyltransferase (EC 2.3.1.9), no gene assigned.